Glycerophospholipid metabolism in Escherichia coli str. K-12 substr. MG1655 (part 1 of 2)
Subsystem of iML976 (RamanLab/minRerouting), a genome-scale metabolic model of Escherichia coli str. K-12 substr. MG1655. It holds 211 reactions and 18 genes.
The model file names no subsystems; reactions are grouped by the subsystem or pathway that their identifiers have in BiGG, VMH, KEGG or MetaCyc, so a group may be only a fragment of its pathway.

- 1-dodecanoyl-sn-glycerol 3-phosphate + Dodecanoyl-ACP (n-C12:0ACP) -> Acyl carrier protein + 1,2-didodecanoyl-sn-glycerol 3-phosphate in the cytosol. 1-tetradecanoyl-sn-glycerol 3-phosphate O-acyltransferase (n-C12:0) (EC 2.3.1.51), encoded by plsC.
- CTP + H+ + 1,2-didodecanoyl-sn-glycerol 3-phosphate -> CDP-1,2-didodecanoylglycerol + Diphosphate in the cytosol. CDP-diacylglycerol synthetase (n-C12:0) (EC 2.7.7.41), encoded by cdsA.
- CDP-1,2-didodecanoylglycerol + H2O -> CMP + 2 H+ + 1,2-didodecanoyl-sn-glycerol 3-phosphate in the cytosol. CDP-Diacylglycerol pyrophostatase (n-C12:0) (EC 3.6.1.26), encoded by cdh.
- H2O + 1,2-didodecanoyl-sn-glycerol 3-phosphate -> 1,2-Diacyl-sn-glycerol (didodecanoyl, n-C12:0) + Phosphate in the cytosol. Phosphatidate phosphatase (n-C12:0), encoded by pgpB.
- 1,2-Diacyl-sn-glycerol (didodecanoyl, n-C12:0) + ATP -> ADP + H+ + 1,2-didodecanoyl-sn-glycerol 3-phosphate in the cytosol. Diacylglycerol kinase (n-C12:0), encoded by dgkA.
- CDP-1,2-didodecanoylglycerol + L-Serine -> CMP + H+ + Phosphatidylserine (didodecanoyl, n-C12:0) in the cytosol. Phosphatidylserine syntase (n-C12:0) (EC 2.7.8.8), encoded by pssA.
- H+ + Phosphatidylserine (didodecanoyl, n-C12:0) -> CO2 + Phosphatidylethanolamine (didodecanoyl, n-C12:0) in the cytosol. Phosphatidylserine decarboxylase (n-C12:0) (EC 4.1.1.65), encoded by psd.
- 1-tetradecanoyl-sn-glycerol 3-phosphate + Myristoyl-ACP (n-C14:0ACP) -> Acyl carrier protein + 1,2-ditetradecanoyl-sn-glycerol 3-phosphate in the cytosol. 1-tetradecanoyl-sn-glycerol 3-phosphate O-acyltransferase (n-C14:0) (EC 2.3.1.51), encoded by plsC.
- CTP + H+ + 1,2-ditetradecanoyl-sn-glycerol 3-phosphate -> CDP-1,2-ditetradecanoylglycerol + Diphosphate in the cytosol. CDP-diacylglycerol synthetase (n-C14:0) (EC 2.7.7.41), encoded by cdsA.
- CDP-1,2-ditetradecanoylglycerol + H2O -> CMP + 2 H+ + 1,2-ditetradecanoyl-sn-glycerol 3-phosphate in the cytosol. CDP-Diacylglycerol pyrophostatase (n-C14:0) (EC 3.6.1.26), encoded by cdh.
- H2O + 1,2-ditetradecanoyl-sn-glycerol 3-phosphate -> 1,2-Diacyl-sn-glycerol (ditetradecanoyl, n-C14:0) + Phosphate in the cytosol. Phosphatidate phosphatase (n-C14:0), encoded by pgpB.
- 1,2-Diacyl-sn-glycerol (ditetradecanoyl, n-C14:0) + ATP -> ADP + H+ + 1,2-ditetradecanoyl-sn-glycerol 3-phosphate in the cytosol. Diacylglycerol kinase (n-C14:0), encoded by dgkA.
- CDP-1,2-ditetradecanoylglycerol + L-Serine -> CMP + H+ + Phosphatidylserine (ditetradecanoyl, n-C14:0) in the cytosol. Phosphatidylserine syntase (n-C14:0), encoded by pssA.
- H+ + Phosphatidylserine (ditetradecanoyl, n-C14:0) -> CO2 + Phosphatidylethanolamine (ditetradecanoyl, n-C14:0) in the cytosol. Phosphatidylserine decarboxylase (n-C14:0), encoded by psd.
- 1-tetradec-7-enoyl-sn-glycerol 3-phosphate + Cis-tetradec-7-enoyl-[acyl-carrier protein] (n-C14:1) -> Acyl carrier protein + 1,2-ditetradec-7-enoyl-sn-glycerol 3-phosphate in the cytosol. 1-tetradec-7-enoyl-sn-glycerol 3-phosphate O-acyltransferase (n-C14:1) (EC 2.3.1.51), encoded by plsC.
- CTP + H+ + 1,2-ditetradec-7-enoyl-sn-glycerol 3-phosphate -> CDP-1,2-ditetradec-7-enoylglycerol + Diphosphate in the cytosol. CDP-diacylglycerol synthetase (n-C14:1) (EC 2.7.7.41), encoded by cdsA.
- CDP-1,2-ditetradec-7-enoylglycerol + H2O -> CMP + 2 H+ + 1,2-ditetradec-7-enoyl-sn-glycerol 3-phosphate in the cytosol. CDP-Diacylglycerol pyrophostatase (n-C14:1) (EC 3.6.1.26), encoded by cdh.
- H2O + 1,2-ditetradec-7-enoyl-sn-glycerol 3-phosphate -> 1,2-Diacyl-sn-glycerol (ditetradec-7-enoyl, n-C14:1) + Phosphate in the cytosol. Phosphatidate phosphatase (n-C14:1), encoded by pgpB.
- 1,2-Diacyl-sn-glycerol (ditetradec-7-enoyl, n-C14:1) + ATP -> ADP + H+ + 1,2-ditetradec-7-enoyl-sn-glycerol 3-phosphate in the cytosol. Diacylglycerol kinase (n-C14:1), encoded by dgkA.
- CDP-1,2-ditetradec-7-enoylglycerol + L-Serine -> CMP + H+ + Phosphatidylserine (ditetradec-7-enoyl, n-C14:1) in the cytosol. Phosphatidylserine syntase (n-C14:1), encoded by pssA.
- H+ + Phosphatidylserine (ditetradec-7-enoyl, n-C14:1) -> CO2 + Phosphatidylethanolamine (ditetradec-7-enoyl, n-C14:1) in the cytosol. Phosphatidylserine decarboxylase (n-C14:1), encoded by psd.
- 1-hexadecanoyl-sn-glycerol 3-phosphate + Palmitoyl-ACP (n-C16:0ACP) -> Acyl carrier protein + 1,2-dihexadecanoyl-sn-glycerol 3-phosphate in the cytosol. 1-hexadecanoyl-sn-glycerol 3-phosphate O-acyltransferase (n-C16:0) (EC 2.3.1.51), encoded by plsC.
- CTP + H+ + 1,2-dihexadecanoyl-sn-glycerol 3-phosphate -> CDP-1,2-dihexadecanoylglycerol + Diphosphate in the cytosol. CDP-diacylglycerol synthetase (n-C16:0) (EC 2.7.7.41), encoded by cdsA.
- CDP-1,2-dihexadecanoylglycerol + H2O -> CMP + 2 H+ + 1,2-dihexadecanoyl-sn-glycerol 3-phosphate in the cytosol. CDP-Diacylglycerol pyrophostatase (n-C16:0) (EC 3.6.1.26), encoded by cdh.
- H2O + 1,2-dihexadecanoyl-sn-glycerol 3-phosphate -> 1,2-Diacyl-sn-glycerol (dihexadecanoyl, n-C16:0) + Phosphate in the cytosol. Phosphatidate phosphatase (n-C16:0) (EC 3.1.3.4), encoded by pgpB.
- 1,2-Diacyl-sn-glycerol (dihexadecanoyl, n-C16:0) + ATP -> ADP + H+ + 1,2-dihexadecanoyl-sn-glycerol 3-phosphate in the cytosol. Diacylglycerol kinase (n-C16:0) (EC 2.7.1.107), encoded by dgkA.
- CDP-1,2-dihexadecanoylglycerol + L-Serine -> CMP + H+ + Phosphatidylserine (dihexadecanoyl, n-C16:0) in the cytosol. Phosphatidylserine syntase (n-C16:0) (EC 2.7.8.8), encoded by pssA.
- H+ + Phosphatidylserine (dihexadecanoyl, n-C16:0) -> CO2 + Phosphatidylethanolamine (dihexadecanoyl, n-C16:0) in the cytosol. Phosphatidylserine decarboxylase (n-C16:0) (EC 4.1.1.65), encoded by psd.
- 1-hexadec-9-enoyl-sn-glycerol 3-phosphate + Cis-hexadec-9-enoyl-[acyl-carrier protein] (n-C16:1) -> Acyl carrier protein + 1,2-dihexadec-9-enoyl-sn-glycerol 3-phosphate in the cytosol. 1-hexadec-7-enoyl-sn-glycerol 3-phosphate O-acyltransferase (n-C16:1) (EC 2.3.1.51), encoded by plsC.
- CTP + H+ + 1,2-dihexadec-9-enoyl-sn-glycerol 3-phosphate -> CDP-1,2-dihexadec-9-enoylglycerol + Diphosphate in the cytosol. CDP-diacylglycerol synthetase (n-C16:1) (EC 2.7.7.41), encoded by cdsA.
- CDP-1,2-dihexadec-9-enoylglycerol + H2O -> CMP + 2 H+ + 1,2-dihexadec-9-enoyl-sn-glycerol 3-phosphate in the cytosol. CDP-Diacylglycerol pyrophostatase (n-C16:1) (EC 3.6.1.26), encoded by cdh.
- H2O + 1,2-dihexadec-9-enoyl-sn-glycerol 3-phosphate -> 1,2-Diacyl-sn-glycerol (dihexadec-9-enoyl, n-C16:1) + Phosphate in the cytosol. Phosphatidate phosphatase (n-C16:1), encoded by pgpB.
- 1,2-Diacyl-sn-glycerol (dihexadec-9-enoyl, n-C16:1) + ATP -> ADP + H+ + 1,2-dihexadec-9-enoyl-sn-glycerol 3-phosphate in the cytosol. Diacylglycerol kinase (n-C16:1), encoded by dgkA.
- CDP-1,2-dihexadec-9-enoylglycerol + L-Serine -> CMP + H+ + Phosphatidylserine (dihexadec-9-enoyl, n-C16:1) in the cytosol. Phosphatidylserine syntase (n-C16:1) (EC 2.7.8.8), encoded by pssA.
- H+ + Phosphatidylserine (dihexadec-9-enoyl, n-C16:1) -> CO2 + Phosphatidylethanolamine (dihexadec-9enoyl, n-C16:1) in the cytosol. Phosphatidylserine decarboxylase (n-C16:1) (EC 4.1.1.65), encoded by psd.
- 2 S-Adenosyl-L-methionine + Phosphatidylethanolamine (dihexadec-9enoyl, n-C16:1) -> 2 S-Adenosyl-L-homocysteine + Cyclopropane phosphatidylethanolamine (dihexadec-9,10-cyclo-anoyl, n-C16:0 cyclo) + 2 H+ in the cytosol. Cyclopropane fatty acid synthase (Phosphatidylethanolamine, n-C16:0) (EC 2.1.1.79), encoded by cfa.
- 1-octadecanoyl-sn-glycerol 3-phosphate + Octadecanoyl-ACP (n-C18:0ACP) -> Acyl carrier protein + 1,2-dioctadecanoyl-sn-glycerol 3-phosphate in the cytosol. 1-octadecanoyl-sn-glycerol 3-phosphate O-acyltransferase (n-C18:0) (EC 2.3.1.51), encoded by plsC.
- CTP + H+ + 1,2-dioctadecanoyl-sn-glycerol 3-phosphate -> CDP-1,2-dioctadecanoylglycerol + Diphosphate in the cytosol. CDP-diacylglycerol synthetase (n-C18:0) (EC 2.7.7.41), encoded by cdsA.
- CDP-1,2-dioctadecanoylglycerol + H2O -> CMP + 2 H+ + 1,2-dioctadecanoyl-sn-glycerol 3-phosphate in the cytosol. CDP-Diacylglycerol pyrophostatase (n-C18:0) (EC 3.6.1.26), encoded by cdh.
- H2O + 1,2-dioctadecanoyl-sn-glycerol 3-phosphate -> 1,2-Diacyl-sn-glycerol (dioctadecanoyl, n-C18:0) + Phosphate in the cytosol. Phosphatidate phosphatase (n-C18:0), encoded by pgpB.
- 1,2-Diacyl-sn-glycerol (dioctadecanoyl, n-C18:0) + ATP -> ADP + H+ + 1,2-dioctadecanoyl-sn-glycerol 3-phosphate in the cytosol. Diacylglycerol kinase (n-C18:0), encoded by dgkA.
- CDP-1,2-dioctadecanoylglycerol + L-Serine -> CMP + H+ + Phosphatidylserine (dioctadecanoyl, n-C18:0) in the cytosol. Phosphatidylserine syntase (n-C18:0) (EC 2.7.8.8), encoded by pssA.
- H+ + Phosphatidylserine (dioctadecanoyl, n-C18:0) -> CO2 + Phosphatidylethanolamine (dioctadecanoyl, n-C18:0) in the cytosol. Phosphatidylserine decarboxylase (n-C18:0) (EC 4.1.1.65), encoded by psd.
- 1-octadec-11-enoyl-sn-glycerol 3-phosphate + Cis-octadec-11-enoyl-[acyl-carrier protein] (n-C18:1) -> Acyl carrier protein + 1,2-dioctadec-11-enoyl-sn-glycerol 3-phosphate in the cytosol. 1-octadec-7-enoyl-sn-glycerol 3-phosphate O-acyltransferase (n-C18:1) (EC 2.3.1.51), encoded by plsC.
- CTP + H+ + 1,2-dioctadec-11-enoyl-sn-glycerol 3-phosphate -> CDP-1,2-dioctadec-11-enoylglycerol + Diphosphate in the cytosol. CDP-diacylglycerol synthetase (n-C18:1) (EC 2.7.7.41), encoded by cdsA.
- CDP-1,2-dioctadec-11-enoylglycerol + H2O -> CMP + 2 H+ + 1,2-dioctadec-11-enoyl-sn-glycerol 3-phosphate in the cytosol. CDP-Diacylglycerol pyrophostatase (n-C18:1) (EC 3.6.1.26), encoded by cdh.
- H2O + 1,2-dioctadec-11-enoyl-sn-glycerol 3-phosphate -> 1,2-Diacyl-sn-glycerol (dioctadec-11-enoyl, n-C18:1) + Phosphate in the cytosol. Phosphatidate phosphatase (n-C18:1), encoded by pgpB.
- 1,2-Diacyl-sn-glycerol (dioctadec-11-enoyl, n-C18:1) + ATP -> ADP + H+ + 1,2-dioctadec-11-enoyl-sn-glycerol 3-phosphate in the cytosol. Diacylglycerol kinase (n-C18:1), encoded by dgkA.
- CDP-1,2-dioctadec-11-enoylglycerol + L-Serine -> CMP + H+ + Phosphatidylserine (dioctadec-11-enoyl, n-C18:1) in the cytosol. Phosphatidylserine syntase (n-C18:1) (EC 2.7.8.8), encoded by pssA.
- H+ + Phosphatidylserine (dioctadec-11-enoyl, n-C18:1) -> CO2 + Phosphatidylethanolamine (dioctadec-11-enoyl, n-C18:1) in the cytosol. Phosphatidylserine decarboxylase (n-C18:1) (EC 4.1.1.65), encoded by psd.
- 2 S-Adenosyl-L-methionine + Phosphatidylethanolamine (dioctadec-11-enoyl, n-C18:1) -> 2 S-Adenosyl-L-homocysteine + Cyclopropane phosphatidylethanolamine (dioctadec-11,12-cyclo-anoyl, n-C18:0 cyclo) + 2 H+ in the cytosol. Cyclopropane fatty acid synthase (Phosphatidylethanolamine, n-C18:0) (EC 2.1.1.79), encoded by cfa.
- Acetol cytosol + H+ + NADH -> (R)-Propane-1,2-diol + NAD+ in the cytosol. Aldose reductase (acetol), encoded by gldA.
- Sn-Glycero-3-phosphocholine + H2O -> Choline + Glycerol 3-phosphate + H+ in the cytosol. Glycerophosphodiester phosphodiesterase (Glycerophosphocholine) (EC 3.1.4.2, 3.1.4.46), encoded by ugpQ.
- Sn-Glycero-3-phosphocholine + H2O -> Choline + Glycerol 3-phosphate + H+ in the periplasm. Glycerophosphodiester phosphodiesterase (Glycerophosphocholine) (EC 3.1.4.2, 3.1.4.46), encoded by glpQ.
- Glycerophosphoserine + H2O -> Glycerol 3-phosphate + H+ + L-Serine in the cytosol. Glycerophosphodiester phosphodiesterase (Glycerophosphoserine) (EC 3.1.4.46), encoded by ugpQ.
- Glycerophosphoserine + H2O -> Glycerol 3-phosphate + H+ + L-Serine in the periplasm. Glycerophosphodiester phosphodiesterase (Glycerophosphoserine) (EC 3.1.4.46), encoded by glpQ.
- Sn-Glycero-3-phospho-1-inositol + H2O -> Glycerol 3-phosphate + H+ + Myo-Inositol in the cytosol. Glycerophosphodiester phosphodiesterase (Glycerophosphoinositol) (EC 3.1.4.44), encoded by ugpQ.
- Sn-Glycero-3-phospho-1-inositol + H2O -> Glycerol 3-phosphate + H+ + Myo-Inositol in the periplasm. Glycerophosphodiester phosphodiesterase (Glycerophosphoinositol) (EC 3.1.4.44), encoded by glpQ.
- 2-dodecanoyl-sn-glycerol 3-phosphate + H2O -> Dodecanoate (n-C12:0) + Glycerol 3-phosphate + 2 H+ in the cytosol. Lysophospholipase L2 (2-acylglycerophosphotidate, n-C12:0) (EC 3.1.1.5), encoded by pldB.
- 2-Acyl-sn-glycero-3-phosphoethanolamine (n-C12:0) + ATP + Dodecanoate (n-C12:0) -> AMP + Phosphatidylethanolamine (didodecanoyl, n-C12:0) + Diphosphate in the cytosol. 2-acyl-glycerophospho-ethanolamine acyltransferase (n-C12:0), encoded by aas.
- 2-Acyl-sn-glycero-3-phosphoglycerol (n-C12:0) + ATP + Dodecanoate (n-C12:0) -> AMP + Phosphatidylglycerol (didodecanoyl, n-C12:0) + Diphosphate in the cytosol. 2-acyl-glycerophospho-glycerol acyltransferase (n-C12:0), encoded by aas.
- 2-Acyl-sn-glycero-3-phosphoethanolamine (n-C12:0) + Phosphatidylglycerol (didodecanoyl, n-C12:0) -> Acyl phosphatidylglycerol (n-C12:0) + Sn-Glycero-3-phosphoethanolamine in the cytosol. Lysophospholipase L2 (acyltransferase, 2-acyl-glycerophosphoethanolamine, n-C12:0), encoded by pldB.
- Sn-Glycero-3-phosphoethanolamine + H2O -> Ethanolamine + Glycerol 3-phosphate + H+ in the cytosol. Glycerophosphodiester phosphodiesterase (Glycerophosphoethanolamine) (EC 3.1.4.2, 3.1.4.46), encoded by ugpQ.
- 2-Acyl-sn-glycero-3-phosphoglycerol (n-C12:0) + Phosphatidylglycerol (didodecanoyl, n-C12:0) -> Acyl phosphatidylglycerol (n-C12:0) + Glycerophosphoglycerol in the cytosol. Lysophospholipase L2 (acyltransferase, 2-acyl-glycerophosphoglycerol, n-C12:0), encoded by pldB.
- Glycerophosphoglycerol + H2O -> Glycerol 3-phosphate + Glycerol + H+ in the cytosol. Glycerophosphodiester phosphodiesterase (Glycerophosphoglycerol) (EC 3.1.4.46), encoded by ugpQ.
- 2-tetradecanoyl-sn-glycerol 3-phosphate + H2O -> Glycerol 3-phosphate + 2 H+ + Tetradecanoate (n-C14:0) in the cytosol. Lysophospholipase L2 (2-acylglycerophosphotidate, n-C14:0) (EC 3.1.1.5), encoded by pldB.
- 2-Acyl-sn-glycero-3-phosphoethanolamine (n-C14:0) + ATP + Tetradecanoate (n-C14:0) -> AMP + Phosphatidylethanolamine (ditetradecanoyl, n-C14:0) + Diphosphate in the cytosol. 2-acyl-glycerophospho-ethanolamine acyltransferase (n-C14:0), encoded by aas.
- 2-Acyl-sn-glycero-3-phosphoglycerol (n-C14:0) + ATP + Tetradecanoate (n-C14:0) -> AMP + Phosphatidylglycerol (ditetradecanoyl, n-C14:0) + Diphosphate in the cytosol. 2-acyl-glycerophospho-glycerol acyltransferase (n-C14:0), encoded by aas.
- 2-Acyl-sn-glycero-3-phosphoethanolamine (n-C14:0) + Phosphatidylglycerol (ditetradecanoyl, n-C14:0) -> Acyl phosphatidylglycerol (n-C14:0) + Sn-Glycero-3-phosphoethanolamine in the cytosol. Lysophospholipase L2 (acyltransferase, 2-acyl-glycerophosphoethanolamine, n-C14:0), encoded by pldB.
- 2-Acyl-sn-glycero-3-phosphoglycerol (n-C14:0) + Phosphatidylglycerol (ditetradecanoyl, n-C14:0) -> Acyl phosphatidylglycerol (n-C14:0) + Glycerophosphoglycerol in the cytosol. Lysophospholipase L2 (acyltransferase, 2-acyl-glycerophosphoglycerol, n-C14:0), encoded by pldB.
- 2-tetradec-7-enoyl-sn-glycerol 3-phosphate + H2O -> Glycerol 3-phosphate + 2 H+ + Tetradecenoate (n-C14:1) in the cytosol. Lysophospholipase L2 (2-acylglycerophosphotidate, n-C14:1) (EC 3.1.1.5), encoded by pldB.
- 2-Acyl-sn-glycero-3-phosphoethanolamine (n-C14:1) + ATP + Tetradecenoate (n-C14:1) -> AMP + Phosphatidylethanolamine (ditetradec-7-enoyl, n-C14:1) + Diphosphate in the cytosol. 2-acyl-glycerophospho-ethanolamine acyltransferase (n-C14:1), encoded by aas.
- 2-Acyl-sn-glycero-3-phosphoglycerol (n-C14:1) + ATP + Tetradecenoate (n-C14:1) -> AMP + Phosphatidylglycerol (ditetradec-7-enoyl, n-C14:1) + Diphosphate in the cytosol. 2-acyl-glycerophospho-glycerol acyltransferase (n-C14:1), encoded by aas.
- 2-Acyl-sn-glycero-3-phosphoethanolamine (n-C14:1) + Phosphatidylglycerol (ditetradec-7-enoyl, n-C14:1) -> Acyl phosphatidylglycerol (n-C14:1) + Sn-Glycero-3-phosphoethanolamine in the cytosol. Lysophospholipase L2 (acyltransferase, 2-acyl-glycerophosphoethanolamine, n-C14:1), encoded by pldB.
- 2-Acyl-sn-glycero-3-phosphoglycerol (n-C14:1) + Phosphatidylglycerol (ditetradec-7-enoyl, n-C14:1) -> Acyl phosphatidylglycerol (n-C14:1) + Glycerophosphoglycerol in the cytosol. Lysophospholipase L2 (acyltransferase, 2-acyl-glycerophosphoglycerol, n-C14:1), encoded by pldB.
- 2-hexadecanoyl-sn-glycerol 3-phosphate + H2O -> Glycerol 3-phosphate + 2 H+ + Hexadecanoate (n-C16:0) in the cytosol. Lysophospholipase L2 (2-acylglycerophosphotidate, n-C16:0) (EC 3.1.1.5), encoded by pldB.
- 2-Acyl-sn-glycero-3-phosphoethanolamine (n-C16:0) + ATP + Hexadecanoate (n-C16:0) -> AMP + Phosphatidylethanolamine (dihexadecanoyl, n-C16:0) + Diphosphate in the cytosol. 2-acyl-glycerophospho-ethanolamine acyltransferase (n-C16:0) (EC 2.3.1.40), encoded by aas.
- 2-Acyl-sn-glycero-3-phosphoglycerol (n-C16:0) + ATP + Hexadecanoate (n-C16:0) -> AMP + Phosphatidylglycerol (dihexadecanoyl, n-C16:0) + Diphosphate in the cytosol. 2-acyl-glycerophospho-glycerol acyltransferase (n-C16:0), encoded by aas.
- 2-Acyl-sn-glycero-3-phosphoethanolamine (n-C16:0) + Phosphatidylglycerol (dihexadecanoyl, n-C16:0) -> Acyl phosphatidylglycerol (n-C16:0) + Sn-Glycero-3-phosphoethanolamine in the cytosol. Lysophospholipase L2 (acyltransferase, 2-acyl-glycerophosphoethanolamine, n-C16:0), encoded by pldB.
- 2-Acyl-sn-glycero-3-phosphoglycerol (n-C16:0) + Phosphatidylglycerol (dihexadecanoyl, n-C16:0) -> Acyl phosphatidylglycerol (n-C16:0) + Glycerophosphoglycerol in the cytosol. Lysophospholipase L2 (acyltransferase, 2-acyl-glycerophosphoglycerol, n-C16:0), encoded by pldB.
- 2-hexadec-9-enoyl-sn-glycerol 3-phosphate + H2O -> Glycerol 3-phosphate + 2 H+ + Hexadecenoate (n-C16:1) in the cytosol. Lysophospholipase L2 (2-acylglycerophosphotidate, n-C16:1), encoded by pldB.
- 2-Acyl-sn-glycero-3-phosphoethanolamine (n-C16:1) + ATP + Hexadecenoate (n-C16:1) -> AMP + Phosphatidylethanolamine (dihexadec-9enoyl, n-C16:1) + Diphosphate in the cytosol. 2-acyl-glycerophospho-ethanolamine acyltransferase (n-C16:1), encoded by aas.
- 2-Acyl-sn-glycero-3-phosphoglycerol (n-C16:1) + ATP + Hexadecenoate (n-C16:1) -> AMP + Phosphatidylglycerol (dihexadec-9-enoyl, n-C16:1) + Diphosphate in the cytosol. 2-acyl-glycerophospho-glycerol acyltransferase (n-C16:1), encoded by aas.
- 2 S-Adenosyl-L-methionine + Phosphatidylglycerol (dihexadec-9-enoyl, n-C16:1) -> 2 S-Adenosyl-L-homocysteine + Cyclopropane phosphatidylglycerol (dihexadec-9,10-cyclo-anoyl, n-C16:0 cyclo) + 2 H+ in the cytosol. Cyclopropane fatty acid synthase (Phosphatidylglycerol, n-C16:0) (EC 2.1.1.79), encoded by cfa.
- 2-Acyl-sn-glycero-3-phosphoethanolamine (n-C16:1) + Phosphatidylglycerol (dihexadec-9-enoyl, n-C16:1) -> Acyl phosphatidylglycerol (n-C16:1) + Sn-Glycero-3-phosphoethanolamine in the cytosol. Lysophospholipase L2 (acyltransferase, 2-acyl-glycerophosphoethanolamine, n-C16:1), encoded by pldB.
- 2-Acyl-sn-glycero-3-phosphoglycerol (n-C16:1) + Phosphatidylglycerol (dihexadec-9-enoyl, n-C16:1) -> Acyl phosphatidylglycerol (n-C16:1) + Glycerophosphoglycerol in the cytosol. Lysophospholipase L2 (acyltransferase, 2-acyl-glycerophosphoglycerol, n-C16:1), encoded by pldB.
- 2-octadecanoyl-sn-glycerol 3-phosphate + H2O -> Glycerol 3-phosphate + 2 H+ + Octadecanoate (n-C18:0) in the cytosol. Lysophospholipase L2 (2-acylglycerophosphotidate, n-C18:0) (EC 3.1.1.5), encoded by pldB.
- 2-Acyl-sn-glycero-3-phosphoethanolamine (n-C18:0) + ATP + Octadecanoate (n-C18:0) -> AMP + Phosphatidylethanolamine (dioctadecanoyl, n-C18:0) + Diphosphate in the cytosol. 2-acyl-glycerophospho-ethanolamine acyltransferase (n-C18:0) (EC 2.3.1.40), encoded by aas.
- 2-Acyl-sn-glycero-3-phosphoglycerol (n-C18:0) + ATP + Octadecanoate (n-C18:0) -> AMP + Phosphatidylglycerol (dioctadecanoyl, n-C18:0) + Diphosphate in the cytosol. 2-acyl-glycerophospho-glycerol acyltransferase (n-C18:0), encoded by aas.
- 2-Acyl-sn-glycero-3-phosphoethanolamine (n-C18:0) + Phosphatidylglycerol (dioctadecanoyl, n-C18:0) -> Acyl phosphatidylglycerol (n-C18:0) + Sn-Glycero-3-phosphoethanolamine in the cytosol. Lysophospholipase L2 (acyltransferase, 2-acyl-glycerophosphoethanolamine, n-C18:0), encoded by pldB.
- 2-Acyl-sn-glycero-3-phosphoglycerol (n-C18:0) + Phosphatidylglycerol (dioctadecanoyl, n-C18:0) -> Acyl phosphatidylglycerol (n-C18:0) + Glycerophosphoglycerol in the cytosol. Lysophospholipase L2 (acyltransferase, 2-acyl-glycerophosphoglycerol, n-C18:0), encoded by pldB.
- 2-octadec-11-enoyl-sn-glycerol 3-phosphate + H2O -> Glycerol 3-phosphate + 2 H+ + Octadecenoate (n-C18:1) in the cytosol. Lysophospholipase L2 (2-acylglycerophosphotidate, n-C18:1), encoded by pldB.
- 2-Acyl-sn-glycero-3-phosphoethanolamine (n-C18:1) + ATP + Octadecenoate (n-C18:1) -> AMP + Phosphatidylethanolamine (dioctadec-11-enoyl, n-C18:1) + Diphosphate in the cytosol. 2-acyl-glycerophospho-ethanolamine acyltransferase (n-C18:1), encoded by aas.
- 2-Acyl-sn-glycero-3-phosphoglycerol (n-C18:1) + ATP + Octadecenoate (n-C18:1) -> AMP + Phosphatidylglycerol (dioctadec-11-enoyl, n-C18:1) + Diphosphate in the cytosol. 2-acyl-glycerophospho-glycerol acyltransferase (n-C18:1), encoded by aas.
- 2 S-Adenosyl-L-methionine + Phosphatidylglycerol (dioctadec-11-enoyl, n-C18:1) -> 2 S-Adenosyl-L-homocysteine + Cyclopropane phosphatidylglycerol (dioctadec-11,12-cyclo-anoyl, n-C18:0 cyclo) + 2 H+ in the cytosol. Cyclopropane fatty acid synthase (Phosphatidylglycerol, n-C18:0) (EC 2.1.1.79), encoded by cfa.
- 2-Acyl-sn-glycero-3-phosphoethanolamine (n-C18:1) + Phosphatidylglycerol (dioctadec-11-enoyl, n-C18:1) -> Acyl phosphatidylglycerol (n-C18:1) + Sn-Glycero-3-phosphoethanolamine in the cytosol. Lysophospholipase L2 (acyltransferase, 2-acyl-glycerophosphoethanolamine, n-C18:1), encoded by pldB.
- 2-Acyl-sn-glycero-3-phosphoglycerol (n-C18:1) + Phosphatidylglycerol (dioctadec-11-enoyl, n-C18:1) -> Acyl phosphatidylglycerol (n-C18:1) + Glycerophosphoglycerol in the cytosol. Lysophospholipase L2 (acyltransferase, 2-acyl-glycerophosphoglycerol, n-C18:1), encoded by pldB.
- 2-Acyl-sn-glycero-3-phosphoethanolamine (n-C12:0) + H2O -> Dodecanoate (n-C12:0) + Sn-Glycero-3-phosphoethanolamine + H+ in the cytosol. Lysophospholipase L2 (2-acylglycerophosphoethanolamine, n-C12:0), encoded by pldB.
- 2-Acyl-sn-glycero-3-phosphoethanolamine (n-C14:0) + H2O -> Sn-Glycero-3-phosphoethanolamine + H+ + Tetradecanoate (n-C14:0) in the cytosol. Lysophospholipase L2 (2-acylglycerophosphoethanolamine, n-C14:0), encoded by pldB.
- 2-Acyl-sn-glycero-3-phosphoethanolamine (n-C14:1) + H2O -> Sn-Glycero-3-phosphoethanolamine + H+ + Tetradecenoate (n-C14:1) in the cytosol. Lysophospholipase L2 (2-acylglycerophosphoethanolamine, n-C14:1), encoded by pldB.
- 2-Acyl-sn-glycero-3-phosphoethanolamine (n-C16:0) + H2O -> Sn-Glycero-3-phosphoethanolamine + H+ + Hexadecanoate (n-C16:0) in the cytosol. Lysophospholipase L2 (2-acylglycerophosphoethanolamine, n-C16:0) (EC 3.1.1.5), encoded by pldB.
- 2-Acyl-sn-glycero-3-phosphoethanolamine (n-C16:1) + H2O -> Sn-Glycero-3-phosphoethanolamine + H+ + Hexadecenoate (n-C16:1) in the cytosol. Lysophospholipase L2 (2-acylglycerophosphoethanolamine, n-C16:1), encoded by pldB.
- 2-Acyl-sn-glycero-3-phosphoethanolamine (n-C18:0) + H2O -> Sn-Glycero-3-phosphoethanolamine + H+ + Octadecanoate (n-C18:0) in the cytosol. Lysophospholipase L2 (2-acylglycerophosphoethanolamine, n-C18:0) (EC 3.1.1.5), encoded by pldB.
- 2-Acyl-sn-glycero-3-phosphoethanolamine (n-C18:1) + H2O -> Sn-Glycero-3-phosphoethanolamine + H+ + Octadecenoate (n-C18:1) in the cytosol. Lysophospholipase L2 (2-acylglycerophosphoethanolamine, n-C18:1), encoded by pldB.
- 2-Acyl-sn-glycero-3-phosphoglycerol (n-C12:0) + H2O -> Dodecanoate (n-C12:0) + Glycerophosphoglycerol + H+ in the cytosol. Lysophospholipase L2 (2-acylglycerophosphoglycerol, n-C12:0), encoded by pldB.
- 2-Acyl-sn-glycero-3-phosphoglycerol (n-C14:0) + H2O -> Glycerophosphoglycerol + H+ + Tetradecanoate (n-C14:0) in the cytosol. Lysophospholipase L2 (2-acylglycerophosphoglycerol, n-C14:0), encoded by pldB.
- 2-Acyl-sn-glycero-3-phosphoglycerol (n-C14:1) + H2O -> Glycerophosphoglycerol + H+ + Tetradecenoate (n-C14:1) in the cytosol. Lysophospholipase L2 (2-acylglycerophosphoglycerol, n-C14:1), encoded by pldB.